Lactobacillus johnsonii FI9785 (Tjmoutinho/Lactobacillus): Thiamine metabolism
Organism: Lactobacillus johnsonii FI9785
6 reactions and 5 genes.
The model file names no subsystems; reactions are grouped by the subsystem or pathway that their identifiers have in BiGG, VMH, KEGG or MetaCyc, so a group may be only a fragment of its pathway.

1. ATP:thiamine diphosphotransferase, EC 2.7.6.2
   ATP + Thiamin <-> AMP + TPP + H+  (cytosol)
   Genes: 633699_._4_._peg_._662

2. ATP:thiamin-phosphate phosphotransferase, EC 2.7.4.16
   ATP + H+ + Thiamine phosphate <-> ADP + TPP  (cytosol)
   Genes: 633699_._4_._peg_._900

3. Thiamin hydrolase, EC 3.5.99.2
   H2O + Thiamin -> H+ + Toxopyrimidine + 4-Methyl-5--2-hydroxyethyl-thiazole  (cytosol)
   Genes: 633699_._4_._peg_._1707

4. ATP:4-amino-5-hydroxymethyl-2-methylpyrimidine 5-phosphotransferase, EC 2.7.1.49
   ATP + Toxopyrimidine <-> ADP + H+ + 4-Amino-5-phosphomethyl-2-methylpyrimidine  (cytosol)
   Genes: 633699_._4_._peg_._1642

5. ATP:4-amino-2-methyl-5-phosphomethylpyrimidine phosphotransferase, EC 2.7.4.7
   ATP + H+ + 4-Amino-5-phosphomethyl-2-methylpyrimidine <-> ADP + 4-Amino-2-methyl-5-diphosphomethylpyrimidine  (cytosol)
   Genes: 633699_._4_._peg_._1642

6. 1-Deoxy-D-xylulose-5-phosphate pyruvate-lyase (carboxylating), EC 2.2.1.7
   Pyruvate + H+ + Glyceraldehyde3-phosphate -> CO2 + 1-deoxy-D-xylulose5-phosphate  (cytosol)
   Genes: 633699_._4_._peg_._361

Genes: 633699_._4_._peg_._1642, 633699_._4_._peg_._662, 633699_._4_._peg_._1707, 633699_._4_._peg_._361, 633699_._4_._peg_._900